One subsystem of The Consensus Genome-Scale Metabolic Model of Yeast (sys-bio/temp-biomodels), a genome-scale metabolic model of Saccharomyces cerevisiae S288C: 3 reactions and 4 genes.
The model file names no subsystems; reactions are grouped by the subsystem or pathway that their identifiers have in BiGG, VMH, KEGG or MetaCyc, so a group may be only a fragment of its pathway.

1. S-formylglutathione hydralase, EC 3.1.2.12
   H2O + S-formylglutathione → formate + glutathione + H+  (cytoplasm)
   Genes: YJL068C
   KEGG R00527; MetaNetX MNXR104357
   Note: NOTES: rxnDirection curated (PR #227)

2. fructose-bisphosphatase, EC 3.1.3.11
   D-fructose 1,6-bisphosphate + H2O → D-fructose 6-phosphate + phosphate  (cytoplasm)
   Genes: FBP1 [YLR377C]
   KEGG R00762; MetaNetX MNXR106670
   Note: NOTES: alternative MetaNetX ID MNXR144209 (PR #220)

3. phosphofructokinase, EC 2.7.1.11
   ATP + D-fructose 6-phosphate → ADP + D-fructose 1,6-bisphosphate + H+  (cytoplasm)
   Genes: PFK1 [YGR240C] and PFK2 [YMR205C]
   KEGG R00756; MetaNetX MNXR106666

Subsystem: Methane metabolism